One subsystem of AGORA 1.03 Scardovia inopinata F0304, a genome-scale metabolic model of Scardovia inopinata F0304: 12 reactions and 11 genes.

1. adenylsuccinate lyase, EC 4.3.2.2
   N6-(1,2-Dicarboxyethyl)-AMP <=> AMP + Fumarate  (cytosol)
   Genes: 641146.3.peg.1381

2. adenylosuccinate lyase, EC 4.3.2.2
   (S)-2-[5-Amino-1-(5-phospho-D-ribosyl)imidazole-4-carboxamido]succinate <=> 5-Amino-1-(5-Phospho-D-ribosyl)imidazole-4-carboxamide + Fumarate  (cytosol)
   Genes: 641146.3.peg.1381

3. Phosphoribosylaminoimidazolecarboxamide Formyltransferase, EC 2.1.2.3
   10-Formyltetrahydrofolate + 5-Amino-1-(5-Phospho-D-ribosyl)imidazole-4-carboxamide <=> 5-Formamido-1-(5-phospho-D-ribosyl)imidazole-4-carboxamide + 5,6,7,8-Tetrahydrofolate  (cytosol)
   Genes: 641146.3.peg.796

4. IMP Cyclohydrolase, EC 2.1.2.3, 3.5.4.10
   H2O + IMP <=> 5-Formamido-1-(5-phospho-D-ribosyl)imidazole-4-carboxamide  (cytosol)
   Genes: 641146.3.peg.796

5. Glutamine Phosphoribosyldiphosphate Amidotransferase, EC 2.4.2.14
   L-glutamine + H2O + 5-Phospho-alpha-D-ribose 1-diphosphate => L-glutamate(1-) + Diphosphate + 5-Phospho-beta-D-ribosylamine  (cytosol)
   Genes: 641146.3.peg.1031

6. phosphoribosylglycinamide synthetase
   ATP + Glycine + 5-Phospho-beta-D-ribosylamine => ADP + N1-(5-Phospho-D-ribosyl)glycinamide + H+ + phosphate  (cytosol)
   Genes: 641146.3.peg.1033

7. phosphoribosylglycinamide formyltransferase, irreversible
   10-Formyltetrahydrofolate + N1-(5-Phospho-D-ribosyl)glycinamide => N2-Formyl-N1-(5-phospho-D-ribosyl)glycinamide + H+ + 5,6,7,8-Tetrahydrofolate  (cytosol)
   Genes: 641146.3.peg.1027

8. Phosphoribosylformylglycinamidine Synthase, EC 6.3.5.3
   ATP + N2-Formyl-N1-(5-phospho-D-ribosyl)glycinamide + L-glutamine + H2O => ADP + 2-(Formamido)-N1-(5-phospho-D-ribosyl)acetamidine + L-glutamate(1-) + H+ + phosphate  (cytosol)
   Genes: 641146.3.peg.1030

9. phosphoribosylaminoimidazole synthase, EC 6.3.3.1
   ATP + 2-(Formamido)-N1-(5-phospho-D-ribosyl)acetamidine => ADP + 5-amino-1-(5-phospho-D-ribosyl)imidazole + 2 H+ + phosphate  (cytosol)
   Genes: 641146.3.peg.1032

10. Phosphoribosylaminoimidazole carboxylase
   5-amino-1-(5-phospho-D-ribosyl)imidazole + ATP + Bicarbonate => 5-amino-1-(5-phospho-D-ribosyl)imidazole-4-carboxylate + ADP + H+ + phosphate  (cytosol)
   Genes: 641146.3.peg.1037 or 641146.3.peg.1038

11. phosphoribosylaminoimidazolesuccinocarboxamide synthase, EC 6.3.2.6
   5-amino-1-(5-phospho-D-ribosyl)imidazole-4-carboxylate + L-aspartate(1-) + ATP => (S)-2-[5-Amino-1-(5-phospho-D-ribosyl)imidazole-4-carboxamido]succinate + ADP + H+ + phosphate  (cytosol)
   Genes: 641146.3.peg.1029

12. GAR transformylase-T, EC 2.1.2, 2.1.2.-
   ATP + Formate + N1-(5-Phospho-D-ribosyl)glycinamide => ADP + N2-Formyl-N1-(5-phospho-D-ribosyl)glycinamide + H+ + phosphate  (cytosol)
   Genes: g.2728.peg.488

Subsystem: Purine synthesis